One subsystem of metaCycRxns (SysBioChalmers/RAVEN), a genome-scale metabolic model of an organism or community that the file does not name: 6 reactions.

1. 2-methyl branched chain acyl-CoA dehydrogenase, EC 1.3.8.5
   2-Methylbutyryl-CoA + ETF-Oxidized + H+ <-> Tiglyl-CoA + ETF-Reduced

2. Tiglyl-CoA hydratase, EC 4.2.1.17
   2-methyl-3-hydroxy-butyryl-CoA <-> Tiglyl-CoA + H2O

3. (2S,3S)-3-hydroxy-2-methylbutanoyl-CoA:NAD+ oxidoreductase, EC 1.1.1.178
   2-methyl-3-hydroxy-butyryl-CoA + NAD <-> 2-Methylacetoacetyl-CoA + NADH + H+

4. Propanoyl-CoA:acetyl-CoA C-acyltransferase, EC 2.3.1.16
   2-Methylacetoacetyl-CoA + CoA <-> Acetyl-CoA + Propionyl-CoA
   Evidence: PMID 8487503

5. Acetyl-CoA:propanoate CoA-transferase, EC 2.8.3.1
   Acetyl-CoA + Propionate <-> Acetate + Propionyl-CoA

6. 2-methylbutanoyl-CoA thioesterase
   2-Methylbutyryl-CoA + H2O -> CoA + 2-Methylbutyrate + H+
   Evidence: PMID 22688819

Subsystem: fermentation to 2-methylbutanoate